One subsystem of The Consensus Genome-Scale Metabolic Model of Yeast (hongzhonglu/digital_cell_course), a genome-scale metabolic model of Saccharomyces cerevisiae S288C: 9 reactions and 18 genes.

reaction | equation | compartment | EC | gene rule | PMID
hydrogen peroxide reductase (thioredoxin) | H+ + hydrogen peroxide + TRX1 → 2 H2O + TRX1 disulphide | peroxisome | 1.11.1.15 | (TRX2 [YGR209C] and AHP1 [YLR109W]) or (TRX1 [YLR043C] and AHP1 [YLR109W]) | 14640681
thioredoxin reductase (NADPH) | NADPH + TRX1 disulphide → NADP(+) + TRX1 | cytoplasm | 1.8.1.9 | (TRR1 [YDR353W] and TRX2 [YGR209C]) or (TRR1 [YDR353W] and TRX1 [YLR043C]) or TRR1 [YDR353W] | -
Cys-Gly metallodipeptidase DUG1 (EC 3.4.13.-) (Deficient in utilization of glutathione protein 1) (GSH degradosomal complex subunit DUG1) | H2O + R-S-Cysteinylglycine ⇌ L-glycine + S-Substituted L-cysteine | cytoplasm | 3.4.13.- | DUG1 [YFR044C] | -
L-cysteinylglycine dipeptidase | H2O + L-cysteinylglycine ⇌ L-cysteine + L-glycine | cytoplasm | 3.4.13.- | DUG1 [YFR044C] | -
gamma-glutamylcysteine synthetase | ATP + L-cysteine + L-glutamate → ADP + H+ + L-gamma-glutamyl-L-cysteine + phosphate | cytoplasm | 6.3.2.2 | GSH1 [YJL101C] | -
S-adenosylmethioninamine:cadaverine 3-aminopropyltransferase | S-adenosylmethioninamine + cadaverine → 5'-S-methyl-5'-thioadenosine + H+ + aminopropylcadaverine | cytoplasm | 2.5.1.16 | SPE3 [YPR069C] or SPE4 [YLR146C] | -
glutathione oxidoreductase | glutathione disulfide + H+ + NADPH → 2 glutathione + NADP(+) | cytoplasm | 1.8.1.7 | (GRX1 [YCL035C] and GLR1 [YPL091W]) or (GRX3 [YDR098C] and GLR1 [YPL091W]) or (GRX2 [YDR513W] and GLR1 [YPL091W]) or (GRX4 [YER174C] and GLR1 [YPL091W]) | -
glutathione peridoxase | 2 glutathione + hydrogen peroxide → glutathione disulfide + 2 H2O | cytoplasm | 1.11.1.15, 1.11.1.9 | URE2 [YNL229C] or GPX2 [YBR244W] or GRX1 [YCL035C] or GRX2 [YDR513W] or HYR1 [YIR037W] or GPX1 [YKL026C] | -
Glutathione-specific gamma-glutamylcyclotransferase (Gamma-GCG) (EC 4.3.2.-) | glutathione → L-cysteinylglycine + 5-oxo-L-proline | cytoplasm | 4.3.2.- | GCG1 [YER163C] | -

Genes: GSH1, GRX1, GLR1, GRX3, GRX2, GRX4, URE2, GPX2, HYR1, GPX1, TRX2, AHP1, TRX1, TRR1, GCG1, DUG1, SPE3, SPE4

Subsystem: Glutathione metabolism